Lipopolysaccharide biosynthesis - Brevundimonas sp. DS20
KEGG pathway brd00540
Organism: Brevundimonas sp. DS20 (Prokaryotes > Bacteria > Alphaproteobacteria > Brevundimonas)
Genes are placed on KEGG's reference pathway by orthology. The organism may not use every step.
Class: Metabolism > Glycan biosynthesis and metabolism

[KDO2-lipid A biosynthesis, Raetz pathway, LpxL-LpxM type (module M00060, partly present)]
Step 1: UDP-N-acetyl-alpha-D-glucosamine => UDP-3-O-(3-hydroxytetradecanoyl)-N-acetylglucosamine. (3R)-3-Hydroxytetradecanoyl-[acyl-carrier protein] + UDP-N-acetyl-alpha-D-glucosamine <=> Acyl-carrier protein + UDP-3-O-(3-hydroxytetradecanoyl)-N-acetylglucosamine (R04567, EC 2.3.1.129). Catalysed by UDP-N-acetylglucosamine acyltransferase: JL11_10135.
Step 2: UDP-3-O-(3-hydroxytetradecanoyl)-N-acetylglucosamine => UDP-3-O-(3-hydroxytetradecanoyl)-D-glucosamine. UDP-3-O-(3-hydroxytetradecanoyl)-N-acetylglucosamine + H2O <=> UDP-3-O-(3-hydroxytetradecanoyl)-D-glucosamine + Acetate (R04587, EC 3.5.1.108). Catalysed by UDP-3-O-[3-hydroxymyristoyl] N-acetylglucosamine deacetylase: JL11_15935.
Step 3: UDP-3-O-(3-hydroxytetradecanoyl)-D-glucosamine => UDP-2,3-bis(3-hydroxytetradecanoyl)glucosamine. UDP-3-O-(3-hydroxytetradecanoyl)-D-glucosamine + (3R)-3-Hydroxytetradecanoyl-[acyl-carrier protein] <=> UDP-2,3-bis(3-hydroxytetradecanoyl)glucosamine + Acyl-carrier protein (R04550, EC 2.3.1.191). Catalysed by UDP-3-O-[3-hydroxymyristoyl] glucosamine N-acyltransferase: JL11_10125.
Step 4: UDP-2,3-bis(3-hydroxytetradecanoyl)glucosamine => Lipid X. UDP-2,3-bis(3-hydroxytetradecanoyl)glucosamine + H2O <=> UMP + Lipid X (R04549, EC 3.6.1.54). Catalysed by UDP-2,3-diacylglucosamine hydrolase: JL11_10140.
Step 5: UDP-2,3-bis(3-hydroxytetradecanoyl)glucosamine + Lipid X => Lipid A disaccharide. UDP-2,3-bis(3-hydroxytetradecanoyl)glucosamine + Lipid X <=> UDP + Lipid A disaccharide (R04606, EC 2.4.1.182). Catalysed by lipid-A-disaccharide synthase: JL11_10145.
Step 6: Lipid A disaccharide => 2,3,2'3'-Tetrakis(3-hydroxytetradecanoyl)-D-glucosaminyl-1,6-beta-D-glucosamine 1,4'-bisphosphate. ATP + Lipid A disaccharide <=> ADP + 2,3,2'3'-Tetrakis(3-hydroxytetradecanoyl)-D-glucosaminyl-1,6-beta-D-glucosamine 1,4'-bisphosphate (R04657, EC 2.7.1.130). Catalysed by tetraacyldisaccharide 4'-kinase: JL11_14355.
Step 7: 2,3,2'3'-Tetrakis(3-hydroxytetradecanoyl)-D-glucosaminyl-1,6-beta-D-glucosamine 1,4'-bisphosphate => 3-Deoxy-D-manno-octulosonyl-lipid IV(A). 2,3,2'3'-Tetrakis(3-hydroxytetradecanoyl)-D-glucosaminyl-1,6-beta-D-glucosamine 1,4'-bisphosphate + CMP-3-deoxy-D-manno-octulosonate <=> 3-Deoxy-D-manno-octulosonyl-lipid IV(A) + CMP (R04658, EC 2.4.99.12). Catalysed by 3-deoxy-D-manno-octulosonic-acid transferase: JL11_14350.
Step 8: 3-Deoxy-D-manno-octulosonyl-lipid IV(A) => KDO2-lipid IVA. 3-Deoxy-D-manno-octulosonyl-lipid IV(A) + CMP-3-deoxy-D-manno-octulosonate <=> KDO2-lipid IVA + CMP (R05074, EC 2.4.99.13). Catalysed by 3-deoxy-D-manno-octulosonic-acid transferase: JL11_14350.
Step 9: KDO2-lipid IVA => Lauroyl-KDO2-lipid IV(A). Reaction R05146. No gene is listed for this step.
Step 10: Lauroyl-KDO2-lipid IV(A) => KDO2-lipid A. Reaction R05075. No gene is listed for this step.

[Further reactions]
3-Deoxy-D-manno-octulosonyl-lipid IV(A) + CMP-3-deoxy-D-manno-octulosonate <=> Di[3-deoxy-D-manno-octulosonyl]-lipid IV(A) + CMP (R06285, EC 2.4.99.13). Catalysed by 3-deoxy-D-manno-octulosonic-acid transferase: JL11_14350.

[Other genes on the map]
JL11_06795: lipid
